Transport, extracellular in an organism or community that the file does not name
Subsystem of EromaleaeSJ2008 (maureencarey/paradigm), a genome-scale metabolic model of an organism or community that the file does not name. It holds 36 reactions and 6 genes.
The model file names no subsystems; reactions are grouped by the subsystem or pathway that their identifiers have in BiGG, VMH, KEGG or MetaCyc, so a group may be only a fragment of its pathway.

1. Ergosterol reversible transport (ERGSTt)
   Ergosterol [extracellular space] -> Ergosterol [cytosol]
   Genes: EROM_030280-t26_1-p1

2. Zymosterol reversible transport (ZYMSTt)
   Zymosterol [extracellular space] -> Zymosterol [cytosol]
   Genes: EROM_030280-t26_1-p1

3. CAATPS
   ATP [cytosol] + 2 Calcium [cytosol] + H2O [cytosol] -> ADP [cytosol] + 2 Calcium [extracellular space] + H+ [extracellular space] + Phosphate [cytosol]
   Genes: EROM_071430-t26_1-p1

4. Aminophospholipid translocase (pe1801829Z12Z), extracellular (PE1801829Z12Zt)
   ATP [cytosol] + H2O [cytosol] + Phosphatidylethanolamine (18:0/18:2(9Z,12Z)) [cytosol] -> ADP [cytosol] + H+ [cytosol] + Phosphatidylethanolamine (18:0/18:2(9Z,12Z)) [extracellular space] + Phosphate [cytosol]
   Genes: EROM_060880-t26_1-p1 or EROM_090840-t26_1-p1

5. Aminophospholipid translocase (pe18111Z1829Z12Z), extracellular (PE18111Z1829Z12Zt)
   ATP [cytosol] + H2O [cytosol] + Phosphatidylethanolamine (18:1(11Z)/18:2(9Z,12Z)) [cytosol] -> ADP [cytosol] + H+ [cytosol] + Phosphatidylethanolamine (18:1(11Z)/18:2(9Z,12Z)) [extracellular space] + Phosphate [cytosol]
   Genes: EROM_060880-t26_1-p1 or EROM_090840-t26_1-p1

6. Aminophospholipid translocase (pe18111Z1835Z9Z12Z), extracellular (PE18111Z1835Z9Z12Zt)
   ATP [cytosol] + H2O [cytosol] + Phosphatidylethanolamine (18:1(11Z)/18:3(5Z,9Z,12Z)) [cytosol] -> ADP [cytosol] + H+ [cytosol] + Phosphatidylethanolamine (18:1(11Z)/18:3(5Z,9Z,12Z)) [extracellular space] + Phosphate [cytosol]
   Genes: EROM_060880-t26_1-p1 or EROM_090840-t26_1-p1

7. Aminophospholipid translocase (pe1819Z1819Z), extracellular (PE1819Z1819Zt)
   ATP [cytosol] + H2O [cytosol] + Phosphatidylethanolamine (18:1(9Z)/18:1(9Z)) [cytosol] -> ADP [cytosol] + H+ [cytosol] + Phosphatidylethanolamine (18:1(9Z)/18:1(9Z)) [extracellular space] + Phosphate [cytosol]
   Genes: EROM_060880-t26_1-p1 or EROM_090840-t26_1-p1

8. Aminophospholipid translocase (pe1819Z1845Z9Z12Z15Z), extracellular (PE1819Z1845Z9Z12Z15Zt)
   ATP [cytosol] + H2O [cytosol] + Phosphatidylethanolamine (18:1(9Z)/18:4(5Z,9Z,12Z,15Z)) [cytosol] -> ADP [cytosol] + H+ [cytosol] + Phosphatidylethanolamine (18:1(9Z)/18:4(5Z,9Z,12Z,15Z)) [extracellular space] + Phosphate [cytosol]
   Genes: EROM_060880-t26_1-p1 or EROM_090840-t26_1-p1

9. Aminophospholipid translocase (pgp18111Z160), extracellular (PGP18111Z160t)
   ATP [cytosol] + H2O [cytosol] + Phosphatidylglycerophosphate (1-(11Z)-octadecenoyl,2-hexadecanoyl, 18:1(11Z)/16:0) [cytosol] -> ADP [cytosol] + H+ [cytosol] + Phosphatidylglycerophosphate (1-(11Z)-octadecenoyl,2-hexadecanoyl, 18:1(11Z)/16:0) [extracellular space] + Phosphate [cytosol]
   Genes: EROM_060880-t26_1-p1 or EROM_090840-t26_1-p1

10. Fecosterol reversible transport (FECOSTt)
   Fecosterol [extracellular space] -> Fecosterol [cytosol]
   Genes: EROM_030280-t26_1-p1

11. Peptide transport in via proton symport (PEPDt3)
   H+ [extracellular space] + Peptide [extracellular space] -> H+ [cytosol] + Peptide [cytosol]
   Genes: EROM_110920-t26_1-p1

12. Aminophospholipid translocase (pail1819Z160), extracellular (PAIL1819Z160t)
   ATP [cytosol] + H2O [cytosol] + 1-Phosphatidyl-D-myo-inositol (1-(9Z)-octadecenoyl,2-hexadecanoyl, 18:1(9Z)/16:0) [cytosol] -> ADP [cytosol] + H+ [cytosol] + 1-Phosphatidyl-D-myo-inositol (1-(9Z)-octadecenoyl,2-hexadecanoyl, 18:1(9Z)/16:0) [extracellular space] + Phosphate [cytosol]
   Genes: EROM_060880-t26_1-p1 or EROM_090840-t26_1-p1

13. Aminophospholipid translocase (pe1801819Z), extracellular (PE1801819Zt)
   ATP [cytosol] + H2O [cytosol] + Phosphatidylethanolamine (18:0/18:1(9Z)) [cytosol] -> ADP [cytosol] + H+ [cytosol] + Phosphatidylethanolamine (18:0/18:1(9Z)) [extracellular space] + Phosphate [cytosol]
   Genes: EROM_060880-t26_1-p1 or EROM_090840-t26_1-p1

14. Aminophospholipid translocase (pe1819Z1829Z12Z), extracellular (PE1819Z1829Z12Zt)
   ATP [cytosol] + H2O [cytosol] + Phosphatidylethanolamine (18:1(9Z)/18:2(9Z,12Z)) [cytosol] -> ADP [cytosol] + H+ [cytosol] + Phosphatidylethanolamine (18:1(9Z)/18:2(9Z,12Z)) [extracellular space] + Phosphate [cytosol]
   Genes: EROM_060880-t26_1-p1 or EROM_090840-t26_1-p1

15. Aminophospholipid translocase (pg18111Z160), extracellular (PG18111Z160t)
   ATP [cytosol] + H2O [cytosol] + Phosphatidylglycerol (1-(11Z)-octadecenoyl,2-hexadecanoyl, 18:1(11Z)/16:0) [cytosol] -> ADP [cytosol] + H+ [cytosol] + Phosphatidylglycerol (1-(11Z)-octadecenoyl,2-hexadecanoyl, 18:1(11Z)/16:0) [extracellular space] + Phosphate [cytosol]
   Genes: EROM_060880-t26_1-p1 or EROM_090840-t26_1-p1

16. Aminophospholipid translocase (pg1819Z160), extracellular (PG1819Z160t)
   ATP [cytosol] + H2O [cytosol] + Phosphatidylglycerol (1-(9Z)-octadecenoyl,2-hexadecanoyl, 18:1(9Z)/16:0) [cytosol] -> ADP [cytosol] + H+ [cytosol] + Phosphatidylglycerol (1-(9Z)-octadecenoyl,2-hexadecanoyl, 18:1(9Z)/16:0) [extracellular space] + Phosphate [cytosol]
   Genes: EROM_060880-t26_1-p1 or EROM_090840-t26_1-p1

17. Aminophospholipid translocase (pgp1819Z160), extracellular (PGP1819Z160t)
   ATP [cytosol] + H2O [cytosol] + Phosphatidylglycerophosphate (1-(9Z)-octadecenoyl,2-hexadecanoyl, 18:1(9Z)/16:0) [cytosol] -> ADP [cytosol] + H+ [cytosol] + Phosphatidylglycerophosphate (1-(9Z)-octadecenoyl,2-hexadecanoyl, 18:1(9Z)/16:0) [extracellular space] + Phosphate [cytosol]
   Genes: EROM_060880-t26_1-p1 or EROM_090840-t26_1-p1

18. Episterol reversible transport (EPISTt)
   Episterol [extracellular space] -> Episterol [cytosol]
   Genes: EROM_030280-t26_1-p1

19. Sodium proton antiporter  HNA is 11 (NAt3_1)
   H+ [extracellular space] + Sodium [cytosol] -> H+ [cytosol] + Sodium [extracellular space]
   Genes: EROM_041500-t26_1-p1

20. Aminophospholipid translocase (pe1801835Z9Z12Z), extracellular (PE1801835Z9Z12Zt)
   ATP [cytosol] + H2O [cytosol] + Phosphatidylethanolamine (18:0/18:3(5Z,9Z,12Z)) [cytosol] -> ADP [cytosol] + H+ [cytosol] + Phosphatidylethanolamine (18:0/18:3(5Z,9Z,12Z)) [extracellular space] + Phosphate [cytosol]
   Genes: EROM_060880-t26_1-p1 or EROM_090840-t26_1-p1

21. Aminophospholipid translocase (pe1801845Z9Z12Z15Z), extracellular (PE1801845Z9Z12Z15Zt)
   ATP [cytosol] + H2O [cytosol] + Phosphatidylethanolamine (18:0/18:4(5Z,9Z,12Z,15Z)) [cytosol] -> ADP [cytosol] + H+ [cytosol] + Phosphatidylethanolamine (18:0/18:4(5Z,9Z,12Z,15Z)) [extracellular space] + Phosphate [cytosol]
   Genes: EROM_060880-t26_1-p1 or EROM_090840-t26_1-p1

22. Aminophospholipid translocase (pe18111Z1819Z), extracellular (PE18111Z1819Zt)
   ATP [cytosol] + H2O [cytosol] + Phosphatidylethanolamine (18:1(11Z)/18:1(9Z)) [cytosol] -> ADP [cytosol] + H+ [cytosol] + Phosphatidylethanolamine (18:1(11Z)/18:1(9Z)) [extracellular space] + Phosphate [cytosol]
   Genes: EROM_060880-t26_1-p1 or EROM_090840-t26_1-p1

23. Aminophospholipid translocase (pe18111Z1845Z9Z12Z15Z), extracellular (PE18111Z1845Z9Z12Z15Zt)
   ATP [cytosol] + H2O [cytosol] + Phosphatidylethanolamine (18:1(11Z)/18:4(5Z,9Z,12Z,15Z)) [cytosol] -> ADP [cytosol] + H+ [cytosol] + Phosphatidylethanolamine (18:1(11Z)/18:4(5Z,9Z,12Z,15Z)) [extracellular space] + Phosphate [cytosol]
   Genes: EROM_060880-t26_1-p1 or EROM_090840-t26_1-p1

24. Aminophospholipid translocase (pe1829Z12Z1835Z9Z12Z), extracellular (PE1829Z12Z1835Z9Z12Zt)
   ATP [cytosol] + H2O [cytosol] + Phosphatidylethanolamine (18:2(9Z,12Z)/18:3(5Z,9Z,12Z)) [cytosol] -> ADP [cytosol] + H+ [cytosol] + Phosphatidylethanolamine (18:2(9Z,12Z)/18:3(5Z,9Z,12Z)) [extracellular space] + Phosphate [cytosol]
   Genes: EROM_060880-t26_1-p1 or EROM_090840-t26_1-p1

25. Lanosterol reversible transport (LANOSTt)
   Lanosterol [extracellular space] -> Lanosterol [cytosol]
   Genes: EROM_030280-t26_1-p1

26. Aminophospholipid translocase (pail18111Z160), extracellular (PAIL18111Z160t)
   ATP [cytosol] + H2O [cytosol] + 1-Phosphatidyl-D-myo-inositol (1-(11Z)-octadecenoyl,2-hexadecanoyl, 18:1(11Z)/16:0) [cytosol] -> ADP [cytosol] + H+ [cytosol] + 1-Phosphatidyl-D-myo-inositol (1-(11Z)-octadecenoyl,2-hexadecanoyl, 18:1(11Z)/16:0) [extracellular space] + Phosphate [cytosol]
   Genes: EROM_060880-t26_1-p1 or EROM_090840-t26_1-p1

27. Aminophospholipid translocase (pe1819Z1835Z9Z12Z), extracellular (PE1819Z1835Z9Z12Zt)
   ATP [cytosol] + H2O [cytosol] + Phosphatidylethanolamine (18:1(9Z)/18:3(5Z,9Z,12Z)) [cytosol] -> ADP [cytosol] + H+ [cytosol] + Phosphatidylethanolamine (18:1(9Z)/18:3(5Z,9Z,12Z)) [extracellular space] + Phosphate [cytosol]
   Genes: EROM_060880-t26_1-p1 or EROM_090840-t26_1-p1

28. Heme Transport by ABCg2 (PHEMEABCte)
   ATP [cytosol] + H2O [cytosol] + Protoheme C34H30FeN4O4 [cytosol] -> ADP [cytosol] + H+ [cytosol] + Protoheme C34H30FeN4O4 [extracellular space] + Phosphate [cytosol]

29. L-asparate transport via proton symport (3 H) (ASPt2_3)
   L-Aspartate [extracellular space] + 3 H+ [extracellular space] -> L-Aspartate [cytosol] + 3 H+ [cytosol]

30. Zinc (Zn2+)-Iron (Fe2+) Permease (Zip), Tcdb:2.A.55.2.3 (r2073_1)
   H+ [extracellular space] + Zinc [extracellular space] -> H+ [cytosol] + Zinc [cytosol]

31. Ca ATPase (CAATPS_1)
   ATP [cytosol] + Calcium [cytosol] + H2O [cytosol] -> ADP [cytosol] + Calcium [extracellular space] + H+ [extracellular space] + Phosphate [cytosol]

32. Active transport (r1162)
   ATP [cytosol] + H2O [cytosol] + Sulfate [cytosol] -> ADP [cytosol] + H+ [cytosol] + Phosphate [cytosol] + Sulfate [extracellular space]

33. ATPase  cytosolic (ATPS), EC 3.6.4.11, 3.6.3.27, 3.6.4.2, 3.6.3.15, 3.6.4.4, 3.6.3.12, 3.6.3.20, 3.6.4.9, 3.6.3.25, 3.6.3.28, 3.6.3.22, 3.6.3.5, 3.6.3.37, 3.6.3.50, 3.6.3.51, 3.6.3.6, 3.6.3.7, 3.6.4.12, 3.6.3.46, 3.6.4.3, 3.6.4.6, 3.6.3.1, 3.6.3.9, 3.6.3.19, 3.6.3.39, 3.6.3.54, 3.6.4.10, 3.6.1.3, 3.6.4.8, 3.6.3.38, 3.6.3.26, 3.6.3.3, 3.6.3.2, 3.6.3.23, 3.6.3.21, 3.6.3.29, 3.6.3.42, 3.6.3.17, 3.6.3.40, 3.6.3.32, 3.6.3.43, 3.6.3.47, 3.6.3.30, 3.6.3.31, 3.6.3.44, 3.6.3.4, 3.6.1.8, 3.6.3.48, 3.6.3.53, 3.6.4.1, 3.6.3.8, 3.6.4.5, 3.6.3.18, 3.6.3.24, 3.6.1.5, 3.6.3.36, 3.6.3.14, 3.6.3.34, 3.6.3.41, 3.6.3.35, 3.6.4.7, 3.6.3.33, 3.6.3.52, 3.6.4.13, 3.6.3.10, 3.6.3.11, 3.6.3.16, 3.6.1.15, 3.6.3.49
   ATP [cytosol] + H2O [cytosol] -> ADP [cytosol] + H+ [extracellular space] + Phosphate [cytosol]

34. Ferrous iron uptake (GTP-dependent), plasma membrane (FE2GTPabc)
   Fe2+ [extracellular space] + GTP [cytosol] + H2O [cytosol] -> Fe2+ [cytosol] + GDP [cytosol] + H+ [cytosol] + Phosphate [cytosol]

35. Aspartate transport via proton symport (2 H) (ASPt2_2)
   L-Aspartate [extracellular space] + 2 H+ [extracellular space] -> L-Aspartate [cytosol] + 2 H+ [cytosol]

36. H2O transport via diffusion (H2Ot)
   H2O [extracellular space] -> H2O [cytosol]

Genes: EROM_030280-t26_1-p1, EROM_071430-t26_1-p1, EROM_060880-t26_1-p1, EROM_090840-t26_1-p1, EROM_110920-t26_1-p1, EROM_041500-t26_1-p1